Alanine and aspartate metabolism in Escherichia coli LCT EC52
Subsystem of AGORA2 Escherichia coli LCT EC52, a genome-scale metabolic model of Escherichia coli LCT EC52, version 2.01. It holds 12 reactions and 19 genes.

- L-alanine <-> D-alanine in the cytosol. Alanine Racemase (EC 5.1.1.1), encoded by 1258567.3.2242.peg or 1258567.3.4403.peg.
- 2 D-alanine + ATP -> ADP + D-Alanyl-D-alanine + proton + hydrogenphosphate in the cytosol. D-alanine--D-alanine ligase (EC 6.3.2.4), no gene assigned.
- D-alanine + Flavin adenine dinucleotide oxidized + Water -> Flavin adenine dinucleotide reduced + Ammonium + Pyruvate in the cytosol. D-Amino acid dehydrogenase (EC 1.4.99.1), encoded by D833_RS0121910 or WP_001266908.1.
- N-acetyl-L-aspartate(2-) + Water -> Acetate + L-aspartate in the cytosol. N-Acetyl-L-Aspartate Amidohydrolase (EC 3.5.1.15), encoded by D833_RS0119150.
- L-aspartate + ATP + L-citrulline -> AMP + N(omega)-(L-Arginino)succinate + proton + Diphosphate in the cytosol. Argininosuccinate Synthase (EC 6.3.4.5), encoded by 1258567.3.1288_23.peg.
- N(omega)-(L-Arginino)succinate <-> L-arginine + Fumarate in the cytosol. Argininosuccinate Lyase (EC 4.3.2.1), encoded by 1258567.3.2142_26.peg or 1258567.3.4501_25.peg.
- L-aspartate + ATP + L-glutamine + Water -> AMP + L-asparagine + L-glutamate + proton + Diphosphate in the cytosol. Asparagine Synthase (Glutamine-Hydrolysing) (EC 6.3.5.4), encoded by 1258567.3.2984_11.peg.
- L-aspartate + ATP + Ammonium <-> ADP + L-asparagine + proton + hydrogenphosphate in the cytosol. L Aspartate ammonia ligase ADP forming, encoded by D833_RS0105740.
- L-asparagine + Water -> L-aspartate + Ammonium in the cytosol. L-Asparagine Amidohydrolase / Cyanoamino Acid Metabolism / Nitrogen Metabolism Ec:3.5.1.1 Ec:3.5.1.38, encoded by 1258567.3.3836_16.peg or 1258567.3.940_15.peg.
- L-aspartate + ATP + Ammonium -> AMP + L-asparagine + proton + Diphosphate in the cytosol. asparagine synthetase (EC 6.3.1.1), encoded by 1258567.3.1912.peg.
- L-aspartate -> Fumarate + Ammonium in the cytosol. L-aspartase (EC 4.3.1.1), encoded by WP_000069437.1 or D833_RS0111895.
- 2-Oxoglutarate + L-aspartate <-> L-glutamate + Oxaloacetate in the cytosol. Aspartate Transaminase (EC 2.6.1.1), encoded by 1258567.3.3238.peg or 1258567.3.3332.peg or 1258567.3.4811.peg or 1258567.3.633.peg.

Genes: 1258567.3.2242.peg, 1258567.3.4403.peg, 1258567.3.2142_26.peg, 1258567.3.4501_25.peg, 1258567.3.1288_23.peg, 1258567.3.2984_11.peg, 1258567.3.1912.peg, D833_RS0105740, WP_000069437.1, D833_RS0111895, 1258567.3.3238.peg, 1258567.3.3332.peg, 1258567.3.4811.peg, 1258567.3.633.peg, D833_RS0121910, WP_001266908.1, D833_RS0119150, 1258567.3.3836_16.peg, 1258567.3.940_15.peg